Alternate Carbon and Nitrogen source  D Amino acids Metabolism in Pseudomonas putida KT2440
Subsystem of iJN1411final (janisshin/fitPerturbData), a genome-scale metabolic model of Pseudomonas putida KT2440. It holds 15 reactions and 7 genes.

1. D Amino acid dehydrogenase, EC 1.4.99.1
   D Alanine + FAD + H2O -> FADH2 + Ammonium + Pyruvate  (cytosol)
   Genes: PP_4434 or PP_5270

2. D Amino acid dehydrogenase tyr D, EC 1.4.99.1
   FAD + H2O + D Tyrosine -> 3 4 Hydroxyphenyl pyruvate + FADH2 + Ammonium  (cytosol)
   Genes: PP_5270 or PP_4434 or PP_2246

3. D Amino acid dehydrogenase val D, EC 1.4.99.1
   FAD + H2O + D Valine -> 3 Methyl 2 oxobutanoate + FADH2 + Ammonium  (cytosol)
   Genes: PP_5270 or PP_4434 or PP_2246

4. D Amino acid dehydrogenase arg D, EC 1.4.99.1
   D Arginine + FAD + H2O -> FADH2 + Ammonium + 2 Oxoarginine  (cytosol)
   Genes: PP_5270 or PP_4434 or PP_2246

5. D Amino acid dehydrogenase leu D, EC 1.4.99.1
   FAD + H2O + D Leucine -> 4 Methyl 2 oxopentanoate + FADH2 + Ammonium  (cytosol)
   Genes: PP_5270 or PP_4434 or PP_2246

6. D Amino acid dehydrogenase orn D, EC 1.4.99.1
   FAD + H2O + D Ornithine -> 5 Amino 2 oxopentanoate + FADH2 + Ammonium  (cytosol)
   Genes: PP_5270 or PP_4434 or PP_2246

7. D Amino acid dehydrogenase phe D, EC 1.4.99.1
   FAD + H2O + D Phenylalanine -> FADH2 + Ammonium + Phenylpyruvate  (cytosol)
   Genes: PP_5270 or PP_4434 or PP_2246

8. D Amino acid dehydrogenase pro D, EC 1.4.99.1
   FAD + D Proline -> 1 Pyrroline 2 carboxylate + FADH2 + H  (cytosol)
   Genes: PP_5270 or PP_4434 or PP_2246

9. Delta1 piperideine 2 carboxylate reductase, EC 1.5.1.21
   1 Pyrroline 2 carboxylate + 2 H + Nicotinamide adenine dinucleotide phosphate reduced -> NADP+ + L Proline  (cytosol)
   Genes: PP_3591

10. D Amino acid dehydrogenase ser D, EC 1.4.99.1
   FAD + H2O + D Serine -> FADH2 + Hydroxypyruvate + Ammonium  (cytosol)
   Genes: PP_5270 or PP_4434

11. Asparagine racemase, EC 5.1.1.10
   L Asparagine <-> D Asparagine  (cytosol)
   Genes: PP_3722

12. Cysteine racemase, EC 5.1.1.10
   L Cysteine <-> D Cysteine  (cytosol)
   Genes: PP_3722

13. D Amino acid dehydrogenase D met, EC 1.4.99.1
   D methionine + FAD + H2O -> 2 keto 4 methylthiobutyrate + FADH2 + Ammonium  (cytosol)
   Genes: PP_5270 or PP_4434 or PP_2246

14. 2 keto 4 methylthiobutyrate transamination, EC 2.6.1.5, 2.6.1.57
   2 keto 4 methylthiobutyrate + L Glutamate -> 2 Oxoglutarate + L Methionine  (cytosol)
   Genes: PP_3590 or PP_1972

15. Methionine racemase, EC 5.1.1.10
   L Methionine <-> D methionine  (cytosol)
   Genes: PP_3722